One subsystem of AGORA2 Streptococcus pneumoniae GA04672, a genome-scale metabolic model of Streptococcus pneumoniae GA04672, version 2.01: 122 reactions and 14 genes.

reaction | equation | compartment | EC | gene rule | PMID
14-methyl-hexa-decanoyl-ACP[acyl-carrier-protein] transferase | 14-methyl-hexa-decanoyl-ACP + CoA <-> acyl carrier protein + fa12coa,Anteiso-C17:0 CoA Anteisoheptadecanoyl-CoA | cytosol | 2.3.1.180 | CN26_RS05350 | -
2-methylbutanoyl-CoA[acyl-carrier-protein] transferase | 2-methylbutanoyl-CoA(4-) + acyl carrier protein <-> 2-methylbutanoyl-ACP,2-methylbutyryl-ACP + CoA | cytosol | 2.3.1.180 | CN26_RS05350 | -
12-methyl-tetra-decanoyl-ACP[acyl-carrier-protein] transferase | 12-methyl-tetra-decanoyl-ACP + CoA <-> acyl carrier protein + fa4coa,Anteiso-C15:0 CoA Anteisopentadecanoyl-CoA | cytosol | 2.3.1.180 | CN26_RS05350 | -
2-methylpropionyl-CoA[acyl-carrier-protein] transferase | acyl carrier protein + isobutyryl-CoA(4-) <-> 2-methylpropionyl-ACP,isobutyryl-ACP + CoA | cytosol | 2.3.1.180 | CN26_RS05350 | -
14-methyl-pentadecanoyl-ACP[acyl-carrier-protein] transferase | 14-methyl-pentadecanoyl-ACP + CoA <-> acyl carrier protein + fa6coa,Iso-C16:0 CoA Isohexadecanoyl-CoA | cytosol | 2.3.1.180 | CN26_RS05350 | -
15-methyl-hexa-decanoyl-ACP[acyl-carrier-protein] transferase | 15-methyl-hexa-decanoyl-ACP + CoA <-> acyl carrier protein + fa11coa, Iso-C17:0 CoA Isoheptadecanoyl-CoA | cytosol | 2.3.1.180 | CN26_RS05350 | -
13-methyl-tetra-decanoyl-ACP[acyl-carrier-protein] transferase | 13-methyl-tetra-decanoyl-ACP + CoA <-> acyl carrier protein + fa3coa,Iso-C15:0 CoA Isopentadecanoyl-CoA | cytosol | 2.3.1.180 | CN26_RS05350 | -
12-methyl-tridecanoyl-ACP[acyl-carrier-protein] transferase | 12-methyl-tridecanoyl-ACP + CoA <-> acyl carrier protein + fa1coa,Iso-C14:0 CoA Isotetradecanoyl-CoA | cytosol | 2.3.1.180 | CN26_RS05350 | -
3-methylbutanoyl-CoA[acyl-carrier-protein] transferase | acyl carrier protein + Isovaleryl-CoA <-> 3-methylbutanoyl-ACP,isovaleryl-ACP + CoA | cytosol | 2.3.1.180 | CN26_RS05350 | -
hexadecanoyl-ACP[acyl-carrier-protein] transferase | CoA + Palmitoyl-ACP (n-C16:0ACP) <-> acyl carrier protein + Palmitoyl-CoA (n-C16:0CoA) | cytosol | 2.3.1.180 | CN26_RS05350 | -
stearyl-ACP[acyl-carrier-protein] transferase | CoA + Octadecanoyl-ACP (n-C18:0ACP) <-> acyl carrier protein + Stearoyl-CoA (n-C18:0CoA) | cytosol | 2.3.1.180 | CN26_RS05350 | -
tetradecanoyl-ACP[acyl-carrier-protein] transferase | CoA + Myristoyl-ACP (n-C14:0ACP) <-> acyl carrier protein + Tetradecanoyl-CoA (n-C14:0CoA) | cytosol | 2.3.1.180 | CN26_RS05350 | -
myristoyl-1-acylglycerol-3-phosphate O-acyltransferase | 1-tetradecanoyl-sn-glycerol 3-phosphate + Tetradecanoyl-CoA (n-C14:0CoA) -> CoA + 1,2-ditetradecanoyl-sn-glycerol 3-phosphate | cytosol | 2.3.1.51 | CN26_RS10785 | -
CDP-diacylglycerol synthetase (n-C14:0) | CTP + H+ + 1,2-ditetradecanoyl-sn-glycerol 3-phosphate -> CDP-1,2-ditetradecanoylglycerol + Diphosphate | cytosol | 2.7.7.41 | CN26_RS04745 | -
Phosphatidylglycerol synthase (n-C14:0) | CDP-1,2-ditetradecanoylglycerol + Glycerol 3-phosphate -> CMP + H+ + Phosphatidylglycerophosphate (ditetradecanoyl, n-C14:0) | cytosol | 2.7.8.5 | CN26_RS13950 | -
phosphatidylglycerol phosphate phosphatase (n-C14:0) | H2O + Phosphatidylglycerophosphate (ditetradecanoyl, n-C14:0) -> Phosphatidylglycerol (ditetradecanoyl, n-C14:0) + phosphate | cytosol | 3.1.3.27 | CN26_RS12395 | -
myristoyl-cardiolipin synthase | 2 Phosphatidylglycerol (ditetradecanoyl, n-C14:0) <-> cardiolipin (tetratetradecanoyl, n-C14:0) + Glycerol | cytosol | 2.7.8.- | CN26_RS04440 | -
palmitoyl-cardiolipin synthase | 2 Phosphatidylglycerol (dihexadecanoyl, n-C16:0) <-> cardiolipin (tetrahexadecanoyl, n-C16:0) + Glycerol | cytosol | 2.7.8.- | CN26_RS04440 | -
stearoyl-cardiolipin synthase | 2 Phosphatidylglycerol (dioctadecanoyl, n-C18:0) <-> cardiolipin (tetraoctadecanoyl, n-C18:0) + Glycerol | cytosol | 2.7.8.- | CN26_RS04440 | -
anteisopentadecanoyl-cardiolipin synthase | 2 Phosphatidylglycerol (12-methyl-tetradecanoyl, anteiso-C15) <-> cardiolipin (12-methyl-tetradecanoyl, anteiso-C15) + Glycerol | cytosol | 2.7.8.- | CN26_RS04440 | -
anteisoheptadecanoyl-cardiolipin synthase | 2 Phosphatidylglycerol (14-methyl-hexadecanoyl, anteiso-C17) <-> cardiolipin (14-methyl-hexadecanoyl, anteiso-C17) + Glycerol | cytosol | 2.7.8.- | CN26_RS04440 | -
isotetradecanoyl-cardiolipin synthase | 2 Phosphatidylglycerol (12-methyltridecanoyl, iso-C14) <-> cardiolipin (12-methyl-tridecanoyl, iso-C14) + Glycerol | cytosol | 2.7.8.- | CN26_RS04440 | -
isopentadecanoyl-cardiolipin synthase | 2 Phosphatidylglycerol (13-methyltetradecanoyl, iso-C15) <-> cardiolipin (13-methyl-tetradecanoyl, iso-C15) + Glycerol | cytosol | 2.7.8.- | CN26_RS04440 | -
isohexadecanoyl-cardiolipin synthase | 2 Phosphatidylglycerol (14-methylpentadecanoyl, iso-C16) <-> cardiolipin (14-methyl-pentadecanoyl, iso-C16) + Glycerol | cytosol | 2.7.8.- | CN26_RS04440 | -
isoheptadecanoyl-cardiolipin synthase | 2 Phosphatidylglycerol (15-methyl-hexadecanoyl, iso-C17) <-> cardiolipin (15-methyl-hexadecanoyl, iso-C17) + Glycerol | cytosol | 2.7.8.- | CN26_RS04440 | -
Glycerol dehydrogenase | Glycerol + NAD+ -> glycerone + H+ + NADH | cytosol | 1.1.1.6 | CN26_RS04705 | -
Glycerol Kinase | ATP + Glycerol -> ADP + Glycerol 3-phosphate + H+ | cytosol | 2.7.1.30 | CN26_RS13745 | -
glycerol-3-phosphate acyltransferase (C12:0) | Dodecanoyl-ACP (n-C12:0ACP) + Glycerol 3-phosphate -> 1-acyl-sn-glycerol 3-phosphate(2-) + acyl carrier protein | cytosol | 2.3.1.15 | CN26_RS07170 and CN26_RS03690 | -
1-tetradecanoyl-sn-glycerol 3-phosphate O-acyltransferase (n-C12:0) | 1-acyl-sn-glycerol 3-phosphate(2-) + Dodecanoyl-ACP (n-C12:0ACP) -> acyl carrier protein + 1,2-didodecanoyl-sn-glycerol 3-phosphate | cytosol | 2.3.1.51 | CN26_RS10785 | -
CDP-diacylglycerol synthetase (n-C12:0) | CTP + H+ + 1,2-didodecanoyl-sn-glycerol 3-phosphate -> CDP-1,2-didodecanoylglycerol + Diphosphate | cytosol | 2.7.7.41 | CN26_RS04745 | -
Phosphatidylglycerol synthase (n-C12:0) | CDP-1,2-didodecanoylglycerol + Glycerol 3-phosphate -> CMP + H+ + Phosphatidylglycerophosphate (didodecanoyl, n-C12:0) | cytosol | 2.7.8.5 | CN26_RS13950 | -
phosphatidylglycerol phosphate phosphatase (n-C14:0) | H2O + Phosphatidylglycerophosphate (didodecanoyl, n-C12:0) -> Phosphatidylglycerol (didodecanoyl, n-C12:0) + phosphate | cytosol | 3.1.3.27 | CN26_RS12395 | -
glycerol-3-phosphate acyltransferase (C14:0) | Glycerol 3-phosphate + Myristoyl-ACP (n-C14:0ACP) -> 1-tetradecanoyl-sn-glycerol 3-phosphate + acyl carrier protein | cytosol | 2.3.1.15 | CN26_RS07170 and CN26_RS03690 | -
1-tetradecanoyl-sn-glycerol 3-phosphate O-acyltransferase (n-C14:0) | 1-tetradecanoyl-sn-glycerol 3-phosphate + Myristoyl-ACP (n-C14:0ACP) -> acyl carrier protein + 1,2-ditetradecanoyl-sn-glycerol 3-phosphate | cytosol | 2.3.1.51 | CN26_RS10785 | -
glycerol-3-phosphate acyltransferase (C14:1) | Glycerol 3-phosphate + cis-tetradec-7-enoyl-[acyl-carrier protein] (n-C14:1) -> 1-tetradec-7-enoyl-sn-glycerol 3-phosphate + acyl carrier protein | cytosol | 2.3.1.15 | CN26_RS03690 and CN26_RS07170 | -
1-tetradec-7-enoyl-sn-glycerol 3-phosphate O-acyltransferase (n-C14:1) | 1-tetradec-7-enoyl-sn-glycerol 3-phosphate + cis-tetradec-7-enoyl-[acyl-carrier protein] (n-C14:1) -> acyl carrier protein + 1,2-ditetradec-7-enoyl-sn-glycerol 3-phosphate | cytosol | 2.3.1.51 | CN26_RS10785 | -
CDP-diacylglycerol synthetase (n-C14:1) | CTP + H+ + 1,2-ditetradec-7-enoyl-sn-glycerol 3-phosphate -> CDP-1,2-ditetradec-7-enoylglycerol + Diphosphate | cytosol | 2.7.7.41 | CN26_RS04745 | -
Phosphatidylglycerol synthase (n-C14:1) | CDP-1,2-ditetradec-7-enoylglycerol + Glycerol 3-phosphate -> CMP + H+ + Phosphatidylglycerophosphate (ditetradec-7-enoyl, n-C14:1) | cytosol | 2.7.8.5 | CN26_RS13950 | -
phosphatidylglycerol phosphate phosphatase (n-C14:1) | H2O + Phosphatidylglycerophosphate (ditetradec-7-enoyl, n-C14:1) -> Phosphatidylglycerol (ditetradec-7-enoyl, n-C14:1) + phosphate | cytosol | 3.1.3.27 | CN26_RS12395 | -
glycerol-3-phosphate acyltransferase (C16:0) | Glycerol 3-phosphate + Palmitoyl-ACP (n-C16:0ACP) -> 1-hexadecanoyl-sn-glycerol 3-phosphate + acyl carrier protein | cytosol | 2.3.1.15 | CN26_RS03690 and CN26_RS07170 | -
palmitoyl-1-acylglycerol-3-phosphate O-acyltransferase | 1-hexadecanoyl-sn-glycerol 3-phosphate + Palmitoyl-CoA (n-C16:0CoA) -> CoA + 1,2-dihexadecanoyl-sn-glycerol 3-phosphate | cytosol | 2.3.1.51 | CN26_RS10785 | -
CDP-diacylglycerol synthetase (n-C16:0) | CTP + H+ + 1,2-dihexadecanoyl-sn-glycerol 3-phosphate -> CDP-1,2-dihexadecanoylglycerol + Diphosphate | cytosol | 2.7.7.41 | CN26_RS04745 | -
Phosphatidylglycerol synthase (n-C16:0) | CDP-1,2-dihexadecanoylglycerol + Glycerol 3-phosphate -> CMP + H+ + Phosphatidylglycerophosphate (dihexadecanoyl, n-C16:0) | cytosol | 2.7.8.5 | CN26_RS13950 | -
phosphatidylglycerol phosphate phosphatase (n-C16:0) | H2O + Phosphatidylglycerophosphate (dihexadecanoyl, n-C16:0) -> Phosphatidylglycerol (dihexadecanoyl, n-C16:0) + phosphate | cytosol | 3.1.3.27 | CN26_RS12395 | -
1-hexadecanoyl-sn-glycerol 3-phosphate O-acyltransferase (n-C16:0) | 1-hexadecanoyl-sn-glycerol 3-phosphate + Palmitoyl-ACP (n-C16:0ACP) -> acyl carrier protein + 1,2-dihexadecanoyl-sn-glycerol 3-phosphate | cytosol | 2.3.1.51 | CN26_RS10785 | -
glycerol-3-phosphate acyltransferase (C16:1) | Glycerol 3-phosphate + cis-hexadec-9-enoyl-[acyl-carrier protein] (n-C16:1) -> 1-hexadec-9-enoyl-sn-glycerol 3-phosphate + acyl carrier protein | cytosol | 2.3.1.15 | CN26_RS07170 and CN26_RS03690 | -
1-hexadec-7-enoyl-sn-glycerol 3-phosphate O-acyltransferase (n-C16:1) | 1-hexadec-9-enoyl-sn-glycerol 3-phosphate + cis-hexadec-9-enoyl-[acyl-carrier protein] (n-C16:1) -> acyl carrier protein + 1,2-dihexadec-9-enoyl-sn-glycerol 3-phosphate | cytosol | 2.3.1.51 | CN26_RS10785 | -
CDP-diacylglycerol synthetase (n-C16:1) | CTP + H+ + 1,2-dihexadec-9-enoyl-sn-glycerol 3-phosphate -> CDP-1,2-dihexadec-9-enoylglycerol + Diphosphate | cytosol | 2.7.7.41 | CN26_RS04745 | -
Phosphatidylglycerol synthase (n-C16:1) | CDP-1,2-dihexadec-9-enoylglycerol + Glycerol 3-phosphate -> CMP + H+ + Phosphatidylglycerophosphate (dihexadec-9-enoyl, n-C16:1) | cytosol | 2.7.8.5 | CN26_RS13950 | -
phosphatidylglycerol phosphate phosphatase (n-C16:1) | H2O + Phosphatidylglycerophosphate (dihexadec-9-enoyl, n-C16:1) -> Phosphatidylglycerol (dihexadec-9-enoyl, n-C16:1) + phosphate | cytosol | 3.1.3.27 | CN26_RS12395 | -
glycerol-3-phosphate acyltransferase (C18:0) | Glycerol 3-phosphate + Octadecanoyl-ACP (n-C18:0ACP) -> 1-octadecanoyl-sn-glycerol 3-phosphate + acyl carrier protein | cytosol | 2.3.1.15 | CN26_RS03690 and CN26_RS07170 | -
stearoyl-1-acylglycerol-3-phosphate O-acyltransferase | 1-octadecanoyl-sn-glycerol 3-phosphate + Stearoyl-CoA (n-C18:0CoA) -> CoA + 1,2-dioctadecanoyl-sn-glycerol 3-phosphate | cytosol | 2.3.1.51 | CN26_RS10785 | -
CDP-diacylglycerol synthetase (n-C18:0) | CTP + H+ + 1,2-dioctadecanoyl-sn-glycerol 3-phosphate -> CDP-1,2-dioctadecanoylglycerol + Diphosphate | cytosol | 2.7.7.41 | CN26_RS04745 | -
Phosphatidylglycerol synthase (n-C18:0) | CDP-1,2-dioctadecanoylglycerol + Glycerol 3-phosphate -> CMP + H+ + Phosphatidylglycerophosphate (dioctadecanoyl, n-C18:0) | cytosol | 2.7.8.5 | CN26_RS13950 | -
phosphatidylglycerol phosphate phosphatase (n-C18:0) | H2O + Phosphatidylglycerophosphate (dioctadecanoyl, n-C18:0) -> Phosphatidylglycerol (dioctadecanoyl, n-C18:0) + phosphate | cytosol | 3.1.3.27 | CN26_RS12395 | -
Phosphatidylserine syntase (n-C18:0) | CDP-1,2-dioctadecanoylglycerol + L-serine -> CMP + H+ + phosphatidylserine (dioctadecanoyl, n-C18:0) | cytosol | 2.7.8.8 | - | -
Phosphatidylserine decarboxylase (n-C18:0) | H+ + phosphatidylserine (dioctadecanoyl, n-C18:0) -> CO2 + phosphatidylethanolamine (dioctadecanoyl, n-C18:0) | cytosol | 4.1.1.65 | - | -
Phosphatidate phosphatase (n-C18:0) | H2O + 1,2-dioctadecanoyl-sn-glycerol 3-phosphate -> 1,2-Diacyl-sn-glycerol (dioctadecanoyl, n-C18:0) + phosphate | cytosol | 3.1.3.4 | - | -
diacylglycerol kinase (n-C18:0) | 1,2-Diacyl-sn-glycerol (dioctadecanoyl, n-C18:0) + ATP -> ADP + H+ + 1,2-dioctadecanoyl-sn-glycerol 3-phosphate | cytosol | 2.7.1.107 | CN26_RS07765 | -
1-octadecanoyl-sn-glycerol 3-phosphate O-acyltransferase (n-C18:0) | 1-octadecanoyl-sn-glycerol 3-phosphate + Octadecanoyl-ACP (n-C18:0ACP) -> acyl carrier protein + 1,2-dioctadecanoyl-sn-glycerol 3-phosphate | cytosol | 2.3.1.51 | CN26_RS10785 | -
glycerol-3-phosphate acyltransferase (C18:1) | Glycerol 3-phosphate + cis-octadec-11-enoyl-[acyl-carrier protein] (n-C18:1) -> 1-octadec-11-enoyl-sn-glycerol 3-phosphate + acyl carrier protein | cytosol | 2.3.1.15 | CN26_RS03690 and CN26_RS07170 | -
1-octadec-7-enoyl-sn-glycerol 3-phosphate O-acyltransferase (n-C18:1) | 1-octadec-11-enoyl-sn-glycerol 3-phosphate + cis-octadec-11-enoyl-[acyl-carrier protein] (n-C18:1) -> acyl carrier protein + 1,2-dioctadec-11-enoyl-sn-glycerol 3-phosphate | cytosol | 2.3.1.51 | CN26_RS10785 | -
CDP-diacylglycerol synthetase (n-C18:1) | CTP + H+ + 1,2-dioctadec-11-enoyl-sn-glycerol 3-phosphate -> CDP-1,2-dioctadec-11-enoylglycerol + Diphosphate | cytosol | 2.7.7.41 | CN26_RS04745 | -
Phosphatidylglycerol synthase (n-C18:1) | CDP-1,2-dioctadec-11-enoylglycerol + Glycerol 3-phosphate -> CMP + H+ + Phosphatidylglycerophosphate (dioctadec-11-enoyl, n-C18:1) | cytosol | 2.7.8.5 | CN26_RS13950 | -
phosphatidylglycerol phosphate phosphatase (n-C18:1) | H2O + Phosphatidylglycerophosphate (dioctadec-11-enoyl, n-C18:1) -> Phosphatidylglycerol (dioctadec-11-enoyl, n-C18:1) + phosphate | cytosol | 3.1.3.27 | CN26_RS12395 | -
anteisopentadecanoyl-glycerol-3-phosphate O-acyltransferase | fa4coa,Anteiso-C15:0 CoA Anteisopentadecanoyl-CoA + Glycerol 3-phosphate + H+ -> 1-anteisopentadecanoyl-sn-glycerol 3-phosphate (12-methyl-tetradecanoyl, anteiso-C15) + CoA | cytosol | 2.3.1.15 | CN26_RS03690 and CN26_RS07170 | -
anteisopentadecanoyl-1-acylglycerol-3-phosphate O-acyltransferase | 1-anteisopentadecanoyl-sn-glycerol 3-phosphate (12-methyl-tetradecanoyl, anteiso-C15) + fa4coa,Anteiso-C15:0 CoA Anteisopentadecanoyl-CoA -> CoA + H+ + 1,2-dianteisopentadecanoyl-sn-glycerol 3-phosphate (12-methyl-tetradecanoyl, anteiso-C15) | cytosol | 2.3.1.51 | CN26_RS10785 | -
anteisopentadecanoyl-phosphatidate cytidylyltransferase | CTP + H+ + 1,2-dianteisopentadecanoyl-sn-glycerol 3-phosphate (12-methyl-tetradecanoyl, anteiso-C15) -> CDP-1,2-dianteisopentadecanoylglycerol (12-methyl-tetradecanoyl, anteiso-C15) + Diphosphate | cytosol | 2.7.7.41 | CN26_RS04745 | -
anteisopentadecanoyl-CDPdiacylglycerolsn-glycerol-3-phosphate 3-phosphatidyltransferase | CDP-1,2-dianteisopentadecanoylglycerol (12-methyl-tetradecanoyl, anteiso-C15) + Glycerol 3-phosphate -> CMP + H+ + Phosphatidylglycerophosphate (12-methyl-tetradecanoyl, anteiso-C15) | cytosol | 2.7.8.5 | CN26_RS13950 | -
anteisopentadecanoyl-Phosphatidylglycerophosphate phosphohydrolase | H2O + Phosphatidylglycerophosphate (12-methyl-tetradecanoyl, anteiso-C15) -> Phosphatidylglycerol (12-methyl-tetradecanoyl, anteiso-C15) + phosphate | cytosol | 3.1.3.27 | CN26_RS12395 | -
anteisoheptadecanoyl-glycerol-3-phosphate O-acyltransferase | fa12coa,Anteiso-C17:0 CoA Anteisoheptadecanoyl-CoA + Glycerol 3-phosphate -> 1-anteisoheptadecanoyl-sn-glycerol 3-phosphate (14-methyl-hexadecanoyl, anteiso-C17) + CoA | cytosol | 2.3.1.15 | CN26_RS07170 and CN26_RS03690 | -
anteisoheptadecanoyl-1-acylglycerol-3-phosphate O-acyltransferase | 1-anteisoheptadecanoyl-sn-glycerol 3-phosphate (14-methyl-hexadecanoyl, anteiso-C17) + fa12coa,Anteiso-C17:0 CoA Anteisoheptadecanoyl-CoA -> CoA + 1,2-dianteisoheptadecanoyl-sn-glycerol 3-phosphate (14-methyl-hexadecanoyl, anteiso-C17) | cytosol | 2.3.1.51 | CN26_RS10785 | -
anteisoheptadecanoyl-phosphatidate cytidylyltransferase | CTP + H+ + 1,2-dianteisoheptadecanoyl-sn-glycerol 3-phosphate (14-methyl-hexadecanoyl, anteiso-C17) -> CDP-1,2-dianteisoheptadecanoylglycerol (14-methyl-hexadecanoyl, anteiso-C17) + Diphosphate | cytosol | 2.7.7.41 | CN26_RS04745 | -
anteisoheptadecanoyl-CDPdiacylglycerolsn-glycerol-3-phosphate 3-phosphatidyltransferase | CDP-1,2-dianteisoheptadecanoylglycerol (14-methyl-hexadecanoyl, anteiso-C17) + Glycerol 3-phosphate -> CMP + H+ + Phosphatidylglycerophosphate (14-methyl-hexadecanoyl, anteiso-C17) | cytosol | 2.7.8.5 | CN26_RS13950 | -
anteisoheptadecanoyl-Phosphatidylglycerophosphate phosphohydrolase | H2O + Phosphatidylglycerophosphate (14-methyl-hexadecanoyl, anteiso-C17) -> Phosphatidylglycerol (14-methyl-hexadecanoyl, anteiso-C17) + phosphate | cytosol | 3.1.3.27 | CN26_RS12395 | -
anteisoheptadecanoyl-CDPdiacylglycerol-serine O-phosphatidyltransferase | CDP-1,2-dianteisoheptadecanoylglycerol (14-methyl-hexadecanoyl, anteiso-C17) + L-serine -> CMP + H+ + Phosphatidylserine (14-methyl-hexadecanoyl, anteiso-C17) | cytosol | 2.7.8.8 | - | -
anteisoheptadecanoyl-phosphatidylserine decarboxylase | H+ + Phosphatidylserine (14-methyl-hexadecanoyl, anteiso-C17) -> CO2 + Phosphatidylethanolamine (14-methyl-hexadecanoyl, anteiso-C17) | cytosol | 4.1.1.65 | - | -
anteisoheptadecanoyl-phosphatidic acid phosphatase | H2O + 1,2-dianteisoheptadecanoyl-sn-glycerol 3-phosphate (14-methyl-hexadecanoyl, anteiso-C17) -> 1,2-Dianteisoheptadecanoyl-sn-glycerol + phosphate | cytosol | 3.1.3.4 | - | -
anteisoheptadecanoyl-UDP-glucosyltransferase (monoglucosyl) | 1,2-Dianteisoheptadecanoyl-sn-glycerol + UDPglucose <-> H+ + Monoglucosyl-1,2 dianteisoheptadecanoylglycerol + UDP | cytosol | - | - | -
anteisoheptadecanoyl-UDP-glucosyltransferase (diglucosyl) | Monoglucosyl-1,2 dianteisoheptadecanoylglycerol + UDPglucose <-> Diglucosyl-1,2 dianteisoheptadecanoylglycerol + H+ + UDP | cytosol | - | - | -
anteisoheptadecanoyl-Diacylglycerol kinase | 1,2-Dianteisoheptadecanoyl-sn-glycerol + ATP -> ADP + H+ + 1,2-dianteisoheptadecanoyl-sn-glycerol 3-phosphate (14-methyl-hexadecanoyl, anteiso-C17) | cytosol | 2.7.1.107 | CN26_RS07765 | -
isotetradecanoyl-glycerol-3-phosphate O-acyltransferase | Glycerol 3-phosphate + H+ + fa1coa,Iso-C14:0 CoA Isotetradecanoyl-CoA -> 1-isotetradecanoyl-sn-glycerol 3-phosphate (12-methyl-tridecanoyl, iso-C14) + CoA | cytosol | 2.3.1.15 | CN26_RS07170 and CN26_RS03690 | -
isotetradecanoyl-1-acylglycerol-3-phosphate O-acyltransferase | 1-isotetradecanoyl-sn-glycerol 3-phosphate (12-methyl-tridecanoyl, iso-C14) + fa1coa,Iso-C14:0 CoA Isotetradecanoyl-CoA -> CoA + H+ + 1,2-diisotetradecanoyl-sn-glycerol 3-phosphate (12-methyl-tridecanoyl, iso-C14) | cytosol | 2.3.1.51 | CN26_RS10785 | -
isotetradecanoyl-phosphatidate cytidylyltransferase | CTP + H+ + 1,2-diisotetradecanoyl-sn-glycerol 3-phosphate (12-methyl-tridecanoyl, iso-C14) -> CDP-1,2-diisotetradecanoylglycerol (12-methyl-tridecanoyl, iso-C14) + Diphosphate | cytosol | 2.7.7.41 | CN26_RS04745 | -
isotetradecanoyl-CDPdiacylglycerolsn-glycerol-3-phosphate 3-phosphatidyltransferase | CDP-1,2-diisotetradecanoylglycerol (12-methyl-tridecanoyl, iso-C14) + Glycerol 3-phosphate -> CMP + H+ + Phosphatidylglycerophosphate (12-methyltridecanoyl, iso-C14) | cytosol | 2.7.8.5 | CN26_RS13950 | -
isotetradecanoyl-Phosphatidylglycerophosphate phosphohydrolase | H2O + Phosphatidylglycerophosphate (12-methyltridecanoyl, iso-C14) -> Phosphatidylglycerol (12-methyltridecanoyl, iso-C14) + phosphate | cytosol | 3.1.3.27 | CN26_RS12395 | -
isopentadecanoyl-glycerol-3-phosphate O-acyltransferase | Glycerol 3-phosphate + H+ + fa3coa,Iso-C15:0 CoA Isopentadecanoyl-CoA -> 1-isopentadecanoyl-sn-glycerol 3-phosphate (13-methyl-tetradecanoyl, iso-C15) + CoA | cytosol | 2.3.1.15 | CN26_RS03690 and CN26_RS07170 | -
isopentadecanoyl-1-acylglycerol-3-phosphate O-acyltransferase | 1-isopentadecanoyl-sn-glycerol 3-phosphate (13-methyl-tetradecanoyl, iso-C15) + fa3coa,Iso-C15:0 CoA Isopentadecanoyl-CoA -> CoA + H+ + 1,2-diisopentadecanoyl-sn-glycerol 3-phosphate (13-methyl-tetradecanoyl, iso-C15) | cytosol | 2.3.1.51 | CN26_RS10785 | -
isopentadecanoyl-phosphatidate cytidylyltransferase | CTP + H+ + 1,2-diisopentadecanoyl-sn-glycerol 3-phosphate (13-methyl-tetradecanoyl, iso-C15) -> CDP-1,2-diisopentadecanoylglycerol (13-methyl-tetradecanoyl, iso-C15) + Diphosphate | cytosol | 2.7.7.41 | CN26_RS04745 | -
isopentadecanoyl-CDPdiacylglycerolsn-glycerol-3-phosphate 3-phosphatidyltransferase | CDP-1,2-diisopentadecanoylglycerol (13-methyl-tetradecanoyl, iso-C15) + Glycerol 3-phosphate -> CMP + H+ + Phosphatidylglycerophosphate (13-methyltetradecanoyl, iso-C15) | cytosol | 2.7.8.5 | CN26_RS13950 | -
isopentadecanoyl-Phosphatidylglycerophosphate phosphohydrolase | H2O + Phosphatidylglycerophosphate (13-methyltetradecanoyl, iso-C15) -> Phosphatidylglycerol (13-methyltetradecanoyl, iso-C15) + phosphate | cytosol | 3.1.3.27 | CN26_RS12395 | -
isohexadecanoyl-glycerol-3-phosphate O-acyltransferase | Glycerol 3-phosphate + H+ + fa6coa,Iso-C16:0 CoA Isohexadecanoyl-CoA -> 1-isohexadecanoyl-sn-glycerol 3-phosphate (14-methyl-pentadecanoyl, iso-C16) + CoA | cytosol | 2.3.1.15 | CN26_RS07170 and CN26_RS03690 | -
isohexadecanoyl-1-acylglycerol-3-phosphate O-acyltransferase | 1-isohexadecanoyl-sn-glycerol 3-phosphate (14-methyl-pentadecanoyl, iso-C16) + fa6coa,Iso-C16:0 CoA Isohexadecanoyl-CoA -> CoA + H+ + 1,2-diisohexadecanoyl-sn-glycerol 3-phosphate (14-methyl-pentadecanoyl, iso-C16) | cytosol | 2.3.1.51 | CN26_RS10785 | -
isohexadecanoyl-phosphatidate cytidylyltransferase | CTP + H+ + 1,2-diisohexadecanoyl-sn-glycerol 3-phosphate (14-methyl-pentadecanoyl, iso-C16) -> CDP-1,2-diisohexadecanoylglycerol (14-methyl-pentadecanoyl, iso-C16) + Diphosphate | cytosol | 2.7.7.41 | CN26_RS04745 | -
isohexadecanoyl-CDPdiacylglycerolsn-glycerol-3-phosphate 3-phosphatidyltransferase | CDP-1,2-diisohexadecanoylglycerol (14-methyl-pentadecanoyl, iso-C16) + Glycerol 3-phosphate -> CMP + H+ + Phosphatidylglycerophosphate (14-methylpentadecanoyl, iso-C16) | cytosol | 2.7.8.5 | CN26_RS13950 | -
isohexadecanoyl-Phosphatidylglycerophosphate phosphohydrolase | H2O + Phosphatidylglycerophosphate (14-methylpentadecanoyl, iso-C16) -> Phosphatidylglycerol (14-methylpentadecanoyl, iso-C16) + phosphate | cytosol | 3.1.3.27 | CN26_RS12395 | -
isoheptadecanoyl-glycerol-3-phosphate O-acyltransferase | Glycerol 3-phosphate + fa11coa, Iso-C17:0 CoA Isoheptadecanoyl-CoA -> 1-isoheptadecanoyl-sn-glycerol 3-phosphate (15-methyl-hexadecanoyl, iso-C17) + CoA | cytosol | 2.3.1.15 | CN26_RS03690 and CN26_RS07170 | -
isoheptadecanoyl-1-acylglycerol-3-phosphate O-acyltransferase | 1-isoheptadecanoyl-sn-glycerol 3-phosphate (15-methyl-hexadecanoyl, iso-C17) + fa11coa, Iso-C17:0 CoA Isoheptadecanoyl-CoA -> CoA + 1,2-diisoheptadecanoyl-sn-glycerol 3-phosphate (15-methyl-hexadecanoyl, iso-C17) | cytosol | 2.3.1.51 | CN26_RS10785 | -
isoheptadecanoyl-phosphatidate cytidylyltransferase | CTP + H+ + 1,2-diisoheptadecanoyl-sn-glycerol 3-phosphate (15-methyl-hexadecanoyl, iso-C17) -> CDP-1,2-diisoheptadecanoylglycerol (15-methyl-hexadecanoyl, iso-C17) + Diphosphate | cytosol | 2.7.7.41 | CN26_RS04745 | -
isoheptadecanoyl-CDPdiacylglycerolsn-glycerol-3-phosphate 3-phosphatidyltransferase | CDP-1,2-diisoheptadecanoylglycerol (15-methyl-hexadecanoyl, iso-C17) + Glycerol 3-phosphate -> CMP + H+ + Phosphatidylglycerophosphate (15-methyl-hexadecanoyl, iso-C17) | cytosol | 2.7.8.5 | CN26_RS13950 | -
isoheptadecanoyl-Phosphatidylglycerophosphate phosphohydrolase | H2O + Phosphatidylglycerophosphate (15-methyl-hexadecanoyl, iso-C17) -> Phosphatidylglycerol (15-methyl-hexadecanoyl, iso-C17) + phosphate | cytosol | 3.1.3.27 | CN26_RS12395 | -
isoheptadecanoyl-CDPdiacylglycerol-serine O-phosphatidyltransferase | CDP-1,2-diisoheptadecanoylglycerol (15-methyl-hexadecanoyl, iso-C17) + L-serine -> CMP + H+ + Phosphatidylserine (15-methyl-hexadecanoyl, iso-C17) | cytosol | 2.7.8.8 | - | -
isoheptadecanoyl-phosphatidylserine decarboxylase | H+ + Phosphatidylserine (15-methyl-hexadecanoyl, iso-C17) -> CO2 + Phosphatidylethanolamine (15-methyl-hexadecanoyl, iso-C17) | cytosol | 4.1.1.65 | - | -
isoheptadecanoyl-phosphatidic acid phosphatase | H2O + 1,2-diisoheptadecanoyl-sn-glycerol 3-phosphate (15-methyl-hexadecanoyl, iso-C17) -> 1,2-Diisoheptadecanoyl-sn-glycerol + phosphate | cytosol | 3.1.3.4 | - | -
isoheptadecanoyl-Diacylglycerol kinase | 1,2-Diisoheptadecanoyl-sn-glycerol + ATP -> ADP + H+ + 1,2-diisoheptadecanoyl-sn-glycerol 3-phosphate (15-methyl-hexadecanoyl, iso-C17) | cytosol | 2.7.1.107 | CN26_RS07765 | -
glycerol-3-phosphate cytidylyltransferase | CTP + Glycerol 3-phosphate + H+ -> CDPglycerol + Diphosphate | cytosol | 2.7.7.39 | - | -
Glycerol-3-Phosphate Dehydrogenase (NAD) | Glycerol 3-phosphate + NAD+ <-> Dihydroxyacetone phosphate + H+ + NADH | cytosol | 1.1.1.94 | CN26_RS13305 | -
glycerol-3-phosphate dehydrogenase (NADP) | Glycerol 3-phosphate + NADP+ -> Dihydroxyacetone phosphate + H+ + NADPH | cytosol | 1.1.1.94 | CN26_RS13305 | -
glycerol 3 phosphate oxidase | Glycerol 3-phosphate + O2 -> Dihydroxyacetone phosphate + Hydrogen peroxide | cytosol | 1.1.3.21 | CN26_RS13740 | -
diacylglycerol kinase (n-C12:0) | 1,2-Diacyl-sn-glycerol (didodecanoyl, n-C12:0) + ATP -> ADP + H+ + 1,2-didodecanoyl-sn-glycerol 3-phosphate | cytosol | 2.7.1.107 | CN26_RS07765 | -
diacylglycerol kinase (n-C14:0) | 1,2-Diacyl-sn-glycerol (ditetradecanoyl, n-C14:0) + ATP -> ADP + H+ + 1,2-ditetradecanoyl-sn-glycerol 3-phosphate | cytosol | 2.7.1.107 | CN26_RS07765 | -
diacylglycerol kinase (n-C14:1) | 1,2-Diacyl-sn-glycerol (ditetradec-7-enoyl, n-C14:1) + ATP -> ADP + H+ + 1,2-ditetradec-7-enoyl-sn-glycerol 3-phosphate | cytosol | 2.7.1.107 | CN26_RS07765 | -
diacylglycerol kinase (n-C16:0) | 1,2-Diacyl-sn-glycerol (dihexadecanoyl, n-C16:0) + ATP -> ADP + H+ + 1,2-dihexadecanoyl-sn-glycerol 3-phosphate | cytosol | 2.7.1.107 | CN26_RS07765 | -
diacylglycerol kinase (n-C16:1) | 1,2-Diacyl-sn-glycerol (dihexadec-9-enoyl, n-C16:1) + ATP -> ADP + H+ + 1,2-dihexadec-9-enoyl-sn-glycerol 3-phosphate | cytosol | 2.7.1.107 | CN26_RS07765 | -
diacylglycerol kinase (n-C18:1) | 1,2-Diacyl-sn-glycerol (dioctadec-11-enoyl, n-C18:1) + ATP -> ADP + H+ + 1,2-dioctadec-11-enoyl-sn-glycerol 3-phosphate | cytosol | 2.7.1.107 | CN26_RS07765 | -
Glycerophosphodiester Phosphodiesterase (Glycerophosphocholine) | sn-Glycero-3-phosphocholine + H2O -> Choline + Glycerol 3-phosphate + H+ | cytosol | 3.1.4.2, 3.1.4.46 | CN26_RS07885 | -
Glycerophosphodiester phosphodiesterase (Glycerophosphoethanolamine) | sn-Glycero-3-phosphoethanolamine + H2O -> Ethanolamine + Glycerol 3-phosphate + H+ | cytosol | 3.1.4.46 | CN26_RS07885 | -
Glycerophosphodiester phosphodiesterase (Glycerophosphoglycerol) | Glycerophosphoglycerol + H2O -> Glycerol 3-phosphate + Glycerol + H+ | cytosol | 3.1.4.46 | CN26_RS07885 | -
anteisopentadecanoyl-Diacylglycerol kinase | 1,2-Dianteisopentadecanoyl-sn-glycerol + ATP -> ADP + H+ + 1,2-dianteisopentadecanoyl-sn-glycerol 3-phosphate (12-methyl-tetradecanoyl, anteiso-C15) | cytosol | 2.7.1.107 | CN26_RS07765 | -
isohexadecanoyl-Diacylglycerol kinase | 1,2-Diisohexadecanoyl-sn-glycerol + ATP -> ADP + H+ + 1,2-diisohexadecanoyl-sn-glycerol 3-phosphate (14-methyl-pentadecanoyl, iso-C16) | cytosol | 2.7.1.107 | CN26_RS07765 | -
isopentadecanoyl-Diacylglycerol kinase | 1,2-Diisopentadecanoyl-sn-glycerol + ATP -> ADP + H+ + 1,2-diisopentadecanoyl-sn-glycerol 3-phosphate (13-methyl-tetradecanoyl, iso-C15) | cytosol | 2.7.1.107 | CN26_RS07765 | -
isotetradecanoyl-Diacylglycerol kinase | 1,2-Diisotetradecanoyl-sn-glycerol + ATP -> ADP + H+ + 1,2-diisotetradecanoyl-sn-glycerol 3-phosphate (12-methyl-tridecanoyl, iso-C14) | cytosol | 2.7.1.107 | CN26_RS07765 | -

Genes: CN26_RS05350, CN26_RS10785, CN26_RS04440, CN26_RS07765, CN26_RS04745, CN26_RS07170, CN26_RS03690, CN26_RS13305, CN26_RS13740, CN26_RS04705, CN26_RS13745, CN26_RS07885, CN26_RS12395, CN26_RS13950

Subsystem: Glycerophospholipid metabolism